Metabolic pathways - Tannerella serpentiformis (part 1 of 3)
KEGG pathway toh01100
Organism: Tannerella serpentiformis (Prokaryotes > Bacteria > Bacteroidota > Tannerella)
The steps and any description are KEGG's general ones. This genome's genes are matched to them by orthology.
Only part of this genome's gene assignments is listed here.
Class: Pathway map

Fatty acid biosynthesis, elongation (module M00083, complete in this genome):
Step 1: Acetyl-[acyl-carrier protein] + Malonyl-[acyl-carrier protein] <=> Acetoacetyl-[acp]. Acetyl-[acyl-carrier protein] + Malonyl-[acyl-carrier protein] <=> Acetoacetyl-[acp] + CO2 + Acyl-carrier protein (R04355, EC 2.3.1.179). Catalysed by 3-oxoacyl-[acyl-carrier-protein] synthase II: BCB71_01035, fabF (BCB71_11205).
Step 2: Acetoacetyl-[acp] <=> (3R)-3-Hydroxybutanoyl-[acyl-carrier protein]. (3R)-3-Hydroxybutanoyl-[acyl-carrier protein] + NADP+ <=> Acetoacetyl-[acp] + NADPH + H+ (R04533, EC 1.1.1.100). Catalysed by 3-oxoacyl-[acyl-carrier protein] reductase: fabG (BCB71_01345).
Step 3: (3R)-3-Hydroxybutanoyl-[acyl-carrier protein] <=> But-2-enoyl-[acyl-carrier protein]. Reaction R04428.
Step 4: But-2-enoyl-[acyl-carrier protein] <=> Butyryl-[acp]. Reaction R04429 or R04430.
Step 5: Butyryl-[acp] + Malonyl-[acyl-carrier protein] <=> 3-Oxohexanoyl-[acp]. Butyryl-[acp] + Malonyl-[acyl-carrier protein] <=> 3-Oxohexanoyl-[acp] + CO2 + Acyl-carrier protein (R04952, EC 2.3.1.179). Catalysed by 3-oxoacyl-[acyl-carrier-protein] synthase II: BCB71_01035, fabF.
Step 6: 3-Oxohexanoyl-[acp] <=> (3R)-3-Hydroxyhexanoyl-[acyl-carrier protein]. (3R)-3-Hydroxyhexanoyl-[acyl-carrier protein] + NADP+ <=> 3-Oxohexanoyl-[acp] + NADPH + H+ (R04953, EC 1.1.1.100). Catalysed by 3-oxoacyl-[acyl-carrier protein] reductase: fabG.
Step 7: (3R)-3-Hydroxyhexanoyl-[acyl-carrier protein] <=> trans-Hex-2-enoyl-[acp]. Reaction R04954.
Step 8: trans-Hex-2-enoyl-[acp] <=> Hexanoyl-[acp]. Reaction R04955 or R04956.
Step 9: Hexanoyl-[acp] + Malonyl-[acyl-carrier protein] <=> 3-Oxooctanoyl-[acp]. Hexanoyl-[acp] + Malonyl-[acyl-carrier protein] <=> 3-Oxooctanoyl-[acp] + CO2 + Acyl-carrier protein (R04957, EC 2.3.1.179). Catalysed by 3-oxoacyl-[acyl-carrier-protein] synthase II: BCB71_01035, fabF.
Step 10: 3-Oxooctanoyl-[acp] <=> (3R)-3-Hydroxyoctanoyl-[acyl-carrier protein]. (3R)-3-Hydroxyoctanoyl-[acyl-carrier protein] + NADP+ <=> 3-Oxooctanoyl-[acp] + NADPH + H+ (R04536, EC 1.1.1.100). Catalysed by 3-oxoacyl-[acyl-carrier protein] reductase: fabG.
Step 11: (3R)-3-Hydroxyoctanoyl-[acyl-carrier protein] <=> trans-Oct-2-enoyl-[acp]. Reaction R04537.
Step 12: trans-Oct-2-enoyl-[acp] <=> Octanoyl-[acp]. Reaction R04958 or R04959.
Step 13: Octanoyl-[acp] + Malonyl-[acyl-carrier protein] <=> 3-Oxodecanoyl-[acp]. Octanoyl-[acp] + Malonyl-[acyl-carrier protein] <=> 3-Oxodecanoyl-[acp] + CO2 + Acyl-carrier protein (R04960, EC 2.3.1.179). Catalysed by 3-oxoacyl-[acyl-carrier-protein] synthase II: BCB71_01035, fabF.
Step 14: 3-Oxodecanoyl-[acp] <=> (3R)-3-Hydroxydecanoyl-[acyl-carrier protein]. (3R)-3-Hydroxydecanoyl-[acyl-carrier protein] + NADP+ <=> 3-Oxodecanoyl-[acp] + NADPH (R04534, EC 1.1.1.100). Catalysed by 3-oxoacyl-[acyl-carrier protein] reductase: fabG.
Step 15: (3R)-3-Hydroxydecanoyl-[acyl-carrier protein] <=> trans-Dec-2-enoyl-[acp]. Reaction R04535.
Step 16: trans-Dec-2-enoyl-[acp] <=> Decanoyl-[acp]. Reaction R04961 or R04962.
Step 17: Decanoyl-[acp] + Malonyl-[acyl-carrier protein] <=> 3-Oxododecanoyl-[acp]. Decanoyl-[acp] + Malonyl-[acyl-carrier protein] <=> 3-Oxododecanoyl-[acp] + CO2 + Acyl-carrier protein (R04963, EC 2.3.1.179). Catalysed by 3-oxoacyl-[acyl-carrier-protein] synthase II: BCB71_01035, fabF.
Step 18: 3-Oxododecanoyl-[acp] <=> (3R)-3-Hydroxydodecanoyl-[acyl-carrier protein]. (3R)-3-Hydroxydodecanoyl-[acyl-carrier protein] + NADP+ <=> 3-Oxododecanoyl-[acp] + NADPH + H+ (R04964, EC 1.1.1.100). Catalysed by 3-oxoacyl-[acyl-carrier protein] reductase: fabG.
Step 19: (3R)-3-Hydroxydodecanoyl-[acyl-carrier protein] <=> trans-Dodec-2-enoyl-[acp]. Reaction R04965.
Step 20: trans-Dodec-2-enoyl-[acp] <=> Dodecanoyl-[acyl-carrier protein]. Reaction R04724 or R04725.
Step 21: Dodecanoyl-[acyl-carrier protein] + Malonyl-[acyl-carrier protein] <=> 3-Oxotetradecanoyl-[acp]. Dodecanoyl-[acyl-carrier protein] + Malonyl-[acyl-carrier protein] <=> 3-Oxotetradecanoyl-[acp] + CO2 + Acyl-carrier protein (R04726, EC 2.3.1.179). Catalysed by 3-oxoacyl-[acyl-carrier-protein] synthase II: BCB71_01035, fabF.
Step 22: 3-Oxotetradecanoyl-[acp] <=> (3R)-3-Hydroxytetradecanoyl-[acyl-carrier protein]. (3R)-3-Hydroxytetradecanoyl-[acyl-carrier protein] + NADP+ <=> 3-Oxotetradecanoyl-[acp] + NADPH + H+ (R04566, EC 1.1.1.100). Catalysed by 3-oxoacyl-[acyl-carrier protein] reductase: fabG.
Step 23: (3R)-3-Hydroxytetradecanoyl-[acyl-carrier protein] <=> trans-Tetradec-2-enoyl-[acp]. Reaction R04568.
Step 24: trans-Tetradec-2-enoyl-[acp] <=> Tetradecanoyl-[acp]. Reaction R04966 or R04967.
Step 25: Tetradecanoyl-[acp] + Malonyl-[acyl-carrier protein] <=> 3-Oxohexadecanoyl-[acp]. Tetradecanoyl-[acp] + Malonyl-[acyl-carrier protein] <=> 3-Oxohexadecanoyl-[acp] + CO2 + Acyl-carrier protein (R04968, EC 2.3.1.179). Catalysed by 3-oxoacyl-[acyl-carrier-protein] synthase II: BCB71_01035, fabF.
Step 26: 3-Oxohexadecanoyl-[acp] <=> (3R)-3-Hydroxypalmitoyl-[acyl-carrier protein]. (3R)-3-Hydroxypalmitoyl-[acyl-carrier protein] + NADP+ <=> 3-Oxohexadecanoyl-[acp] + NADPH + H+ (R04543, EC 1.1.1.100). Catalysed by 3-oxoacyl-[acyl-carrier protein] reductase: fabG.
Step 27: (3R)-3-Hydroxypalmitoyl-[acyl-carrier protein] <=> trans-Hexadec-2-enoyl-[acp]. Reaction R04544.
Step 28: trans-Hexadec-2-enoyl-[acp] <=> Hexadecanoyl-[acp]. Reaction R04969 or R04970.

Valine/isoleucine biosynthesis, pyruvate => valine / 2-oxobutanoate => isoleucine (module M00019, complete in this genome):
Step 1: Pyruvate <=> (S)-2-Acetolactate. (S)-2-Acetolactate + CO2 <=> 2 Pyruvate (R00226, EC 2.2.1.6). Catalysed by acetolactate synthase I/II/III large subunit: ilvB (BCB71_00500); acetolactate synthase I/III small subunit: ilvN (BCB71_00495).
Step 2: (S)-2-Acetolactate <=> 3-Hydroxy-3-methyl-2-oxobutanoic acid (R05071, EC 1.1.1.86). Catalysed by ketol-acid reductoisomerase: ilvC (BCB71_00485).
Step 3: 3-Hydroxy-3-methyl-2-oxobutanoic acid => (R)-2,3-Dihydroxy-3-methylbutanoate. (R)-2,3-Dihydroxy-3-methylbutanoate + NADP+ <=> 3-Hydroxy-3-methyl-2-oxobutanoic acid + NADPH + H+ (R04440, EC 1.1.1.86). Catalysed by ketol-acid reductoisomerase: ilvC.
  Alternative to steps 2-3: (S)-2-Acetolactate => (R)-2,3-Dihydroxy-3-methylbutanoate. (R)-2,3-Dihydroxy-3-methylbutanoate + NADP+ <=> (S)-2-Acetolactate + NADPH + H+ (R04439, EC 1.1.1.86). Catalysed by ketol-acid reductoisomerase: ilvC.
Step 4: (R)-2,3-Dihydroxy-3-methylbutanoate <=> 3-Methyl-2-oxobutanoic acid. (R)-2,3-Dihydroxy-3-methylbutanoate <=> 3-Methyl-2-oxobutanoic acid + H2O (R04441, EC 4.2.1.9). Catalysed by dihydroxy-acid dehydratase: BCB71_00505.
Step 5: 3-Methyl-2-oxobutanoic acid <=> L-Valine. L-Valine + 2-Oxoglutarate <=> 3-Methyl-2-oxobutanoic acid + L-Glutamate (R01214, EC 2.6.1.42). Catalysed by branched-chain amino acid aminotransferase: BCB71_03235.
Step 6: New starting compound: 2-Oxobutanoate <=> (S)-2-Aceto-2-hydroxybutanoate. Pyruvate + 2-Oxobutanoate <=> (S)-2-Aceto-2-hydroxybutanoate + CO2 (R08648, EC 2.2.1.6). Catalysed by acetolactate synthase I/II/III large subunit: ilvB; acetolactate synthase I/III small subunit: ilvN.
Step 7: (S)-2-Aceto-2-hydroxybutanoate <=> (R)-3-Hydroxy-3-methyl-2-oxopentanoate (R05069, EC 1.1.1.86). Catalysed by ketol-acid reductoisomerase: ilvC.
Step 8: (R)-3-Hydroxy-3-methyl-2-oxopentanoate => (R)-2,3-Dihydroxy-3-methylpentanoate. (R)-2,3-Dihydroxy-3-methylpentanoate + NADP+ <=> (R)-3-Hydroxy-3-methyl-2-oxopentanoate + NADPH + H+ (R05068, EC 1.1.1.86). Catalysed by ketol-acid reductoisomerase: ilvC.
Step 9: (R)-2,3-Dihydroxy-3-methylpentanoate <=> (S)-3-Methyl-2-oxopentanoic acid. (R)-2,3-Dihydroxy-3-methylpentanoate <=> (S)-3-Methyl-2-oxopentanoic acid + H2O (R05070, EC 4.2.1.9). Catalysed by dihydroxy-acid dehydratase: BCB71_00505.
Step 10: (S)-3-Methyl-2-oxopentanoic acid <=> L-Isoleucine. L-Isoleucine + 2-Oxoglutarate <=> (S)-3-Methyl-2-oxopentanoic acid + L-Glutamate (R02199, EC 2.6.1.42). Catalysed by branched-chain amino acid aminotransferase: BCB71_03235.

Riboflavin biosynthesis, plants and bacteria, GTP => riboflavin/FMN/FAD (module M00125, complete in this genome):
Step 1: GTP <=> 2,5-Diamino-6-(5-phospho-D-ribosylamino)pyrimidin-4(3H)-one. GTP + 4 H2O <=> Formate + 2,5-Diamino-6-(5-phospho-D-ribosylamino)pyrimidin-4(3H)-one + 2 Orthophosphate (R00425, EC 3.5.4.25). Catalysed by 3,4-dihydroxy 2-butanone 4-phosphate synthase / GTP cyclohydrolase II: BCB71_09275.
Step 2: 2,5-Diamino-6-(5-phospho-D-ribosylamino)pyrimidin-4(3H)-one <=> 5-Amino-6-(5'-phosphoribosylamino)uracil. 2,5-Diamino-6-(5-phospho-D-ribosylamino)pyrimidin-4(3H)-one + H2O <=> 5-Amino-6-(5'-phosphoribosylamino)uracil + Ammonia (R03459, EC 3.5.4.26). Catalysed by diaminohydroxyphosphoribosylaminopyrimidine deaminase / 5-amino-6-(5-phosphoribosylamino)uracil reductase: ribD (BCB71_02840).
Step 3: 5-Amino-6-(5'-phosphoribosylamino)uracil <=> 5-Amino-6-(5'-phospho-D-ribitylamino)uracil. 5-Amino-6-(5'-phospho-D-ribitylamino)uracil + NADP+ <=> 5-Amino-6-(5'-phosphoribosylamino)uracil + NADPH + H+ (R03458, EC 1.1.1.193). Catalysed by diaminohydroxyphosphoribosylaminopyrimidine deaminase / 5-amino-6-(5-phosphoribosylamino)uracil reductase: ribD.
Step 4: 5-Amino-6-(5'-phospho-D-ribitylamino)uracil <=> 5-Amino-6-(1-D-ribitylamino)uracil. 5-Amino-6-(5'-phospho-D-ribitylamino)uracil + H2O <=> 5-Amino-6-(1-D-ribitylamino)uracil + Orthophosphate (R07280, EC 3.1.3.104). Catalysed by FMN hydrolase / 5-amino-6-(5-phospho-D-ribitylamino)uracil phosphatase: BCB71_01190; 5-amino-6-(5-phospho-D-ribitylamino)uracil phosphatase: BCB71_09835.
Step 5: New starting compound: D-Ribulose 5-phosphate <=> L-3,4-Dihydroxybutan-2-one 4-phosphate. D-Ribulose 5-phosphate <=> L-3,4-Dihydroxybutan-2-one 4-phosphate + Formate (R07281, EC 4.1.99.12). Catalysed by 3,4-dihydroxy 2-butanone 4-phosphate synthase / GTP cyclohydrolase II: BCB71_09275.
Step 6: 5-Amino-6-(1-D-ribitylamino)uracil + L-3,4-Dihydroxybutan-2-one 4-phosphate <=> 6,7-Dimethyl-8-(D-ribityl)lumazine. 5-Amino-6-(1-D-ribitylamino)uracil + L-3,4-Dihydroxybutan-2-one 4-phosphate <=> 6,7-Dimethyl-8-(D-ribityl)lumazine + 2 H2O + Orthophosphate (R04457, EC 2.5.1.78). Catalysed by 6,7-dimethyl-8-ribityllumazine synthase: BCB71_09350.
Step 7: 6,7-Dimethyl-8-(D-ribityl)lumazine <=> Riboflavin. 2 6,7-Dimethyl-8-(D-ribityl)lumazine <=> Riboflavin + 5-Amino-6-(1-D-ribitylamino)uracil (R00066, EC 2.5.1.9). Catalysed by riboflavin synthase: BCB71_01800.
Step 8: Riboflavin <=> FMN. ATP + Riboflavin <=> ADP + FMN (R00549, EC 2.7.1.26). Catalysed by riboflavin kinase / FMN adenylyltransferase: ribF (BCB71_02940).
Step 9: FMN <=> FAD. ATP + FMN <=> Diphosphate + FAD (R00161, EC 2.7.7.2). Catalysed by riboflavin kinase / FMN adenylyltransferase: ribF.

Pentose phosphate pathway, oxidative phase, glucose-6P => ribulose-5P (module M00006, complete in this genome):
Step 1: beta-D-Glucose 6-phosphate <=> D-Glucono-1,5-lactone 6-phosphate. beta-D-Glucose 6-phosphate + NADP+ <=> D-Glucono-1,5-lactone 6-phosphate + NADPH + H+ (R02736, EC 1.1.1.363, 1.1.1.49). Catalysed by glucose-6-phosphate 1-dehydrogenase: zwf (BCB71_08645). Alternatively: beta-D-Glucose 6-phosphate + NAD+ <=> D-Glucono-1,5-lactone 6-phosphate + NADH + H+ (R10907, EC 1.1.1.363). Catalysed by glucose-6-phosphate 1-dehydrogenase: zwf.
Step 2: D-Glucono-1,5-lactone 6-phosphate <=> 6-Phospho-D-gluconate. D-Glucono-1,5-lactone 6-phosphate + H2O <=> 6-Phospho-D-gluconate (R02035, EC 3.1.1.31). Catalysed by 6-phosphogluconolactonase: pgl (BCB71_08640).
Step 3: 6-Phospho-D-gluconate <=> D-Ribulose 5-phosphate. 6-Phospho-D-gluconate + NADP+ <=> D-Ribulose 5-phosphate + CO2 + NADPH + H+ (R01528, EC 1.1.1.44). Catalysed by 6-phosphogluconate dehydrogenase: BCB71_05985. Alternatively: 6-Phospho-D-gluconate + NAD+ <=> D-Ribulose 5-phosphate + CO2 + NADH + H+ (R10221, EC 1.1.1.343). Catalysed by 6-phosphogluconate dehydrogenase: BCB71_05985.

Glycolysis, core module involving three-carbon compounds (module M00002, complete in this genome):
Step 1: Glycerone phosphate <=> D-Glyceraldehyde 3-phosphate. Reaction R01015.
Step 2: D-Glyceraldehyde 3-phosphate <=> 3-Phospho-D-glyceroyl phosphate. D-Glyceraldehyde 3-phosphate + Orthophosphate + NAD+ <=> 3-Phospho-D-glyceroyl phosphate + NADH + H+ (R01061, EC 1.2.1.12). Catalysed by glyceraldehyde 3-phosphate dehydrogenase (phosphorylating): gap (BCB71_06470).
Step 3: 3-Phospho-D-glyceroyl phosphate <=> 3-Phospho-D-glycerate. ATP + 3-Phospho-D-glycerate <=> ADP + 3-Phospho-D-glyceroyl phosphate (R01512, EC 2.7.2.3). Catalysed by phosphoglycerate kinase: pgk (BCB71_07095).
Step 4: 3-Phospho-D-glycerate <=> 2-Phospho-D-glycerate. Reaction R01518.
Step 5: 2-Phospho-D-glycerate <=> Phosphoenolpyruvate. 2-Phospho-D-glycerate <=> Phosphoenolpyruvate + H2O (R00658, EC 4.2.1.11). Catalysed by enolase 1/2/3: BCB71_03505.
Step 6: Phosphoenolpyruvate <=> Pyruvate. ATP + Pyruvate <=> ADP + Phosphoenolpyruvate (R00200, EC 2.7.1.40). Catalysed by pyruvate kinase: pyk (BCB71_02965).

Leucine biosynthesis, 2-oxoisovalerate => 2-oxoisocaproate (module M00432, complete in this genome):
Step 1: 3-Methyl-2-oxobutanoic acid + Acetyl-CoA <=> alpha-Isopropylmalate. alpha-Isopropylmalate + CoA <=> Acetyl-CoA + 3-Methyl-2-oxobutanoic acid + H2O (R01213, EC 2.3.3.13). Catalysed by 2-isopropylmalate synthase: BCB71_00480.
Step 2: alpha-Isopropylmalate => (2R,3S)-3-Isopropylmalate. alpha-Isopropylmalate <=> 2-Isopropylmaleate + H2O (R03968, EC 4.2.1.33). Catalysed by 3-isopropylmalate/(R)-2-methylmalate dehydratase large subunit: leuC (BCB71_00475); 3-isopropylmalate/(R)-2-methylmalate dehydratase small subunit: leuD (BCB71_00470). Then: (2R,3S)-3-Isopropylmalate <=> 2-Isopropylmaleate + H2O (R04001, EC 4.2.1.33). Catalysed by 3-isopropylmalate/(R)-2-methylmalate dehydratase large subunit: leuC; 3-isopropylmalate/(R)-2-methylmalate dehydratase small subunit: leuD.
Step 3: (2R,3S)-3-Isopropylmalate <=> 4-Methyl-2-oxopentanoate. (2R,3S)-3-Isopropylmalate + NAD+ <=> (2S)-2-Isopropyl-3-oxosuccinate + NADH + H+ (R04426, EC 1.1.1.85). Catalysed by 3-isopropylmalate dehydrogenase: leuB (BCB71_01240). Then: 4-Methyl-2-oxopentanoate + CO2 <=> (2S)-2-Isopropyl-3-oxosuccinate (R01652). Non-enzymatic.

Pyruvate oxidation, pyruvate => acetyl-CoA (module M00307, complete in this genome):
Step 1: Pyruvate + Thiamin diphosphate => 2-(alpha-Hydroxyethyl)thiamine diphosphate. Pyruvate + Thiamin diphosphate <=> 2-(alpha-Hydroxyethyl)thiamine diphosphate + CO2 (R00014, EC 2.2.1.6). Catalysed by acetolactate synthase I/II/III large subunit: ilvB; acetolactate synthase I/III small subunit: ilvN.
Step 2: 2-(alpha-Hydroxyethyl)thiamine diphosphate + Enzyme N6-(lipoyl)lysine => [Dihydrolipoyllysine-residue acetyltransferase] S-acetyldihydrolipoyllysine + Thiamin diphosphate. Reaction R03270.
Step 3: [Dihydrolipoyllysine-residue acetyltransferase] S-acetyldihydrolipoyllysine => Acetyl-CoA + Enzyme N6-(dihydrolipoyl)lysine. Reaction R02569.
  Alternative to steps 1-3: Pyruvate <=> Acetyl-CoA. Pyruvate + CoA + NAD+ <=> Acetyl-CoA + CO2 + NADH + H+ (R00209, EC 1.2.1.104). Catalysed by dihydrolipoyl dehydrogenase: lpdA (BCB71_05490). Alternatively: 2 Reduced ferredoxin + Acetyl-CoA + CO2 + 2 H+ <=> 2 Oxidized ferredoxin + Pyruvate + CoA (R01196, EC 1.2.7.1, 1.2.7.11). Catalysed by 2-oxoglutarate/2-oxoacid ferredoxin oxidoreductase subunit alpha: BCB71_02270, BCB71_08365; 2-oxoglutarate/2-oxoacid ferredoxin oxidoreductase subunit beta: BCB71_02275, BCB71_08370; pyruvate-ferredoxin/flavodoxin oxidoreductase: nifJ (BCB71_06255). Alternatively: Pyruvate + CoA + Oxidized flavodoxin <=> Acetyl-CoA + CO2 + Reduced flavodoxin (R10866, EC 1.2.8.1). Catalysed by pyruvate-ferredoxin/flavodoxin oxidoreductase: nifJ.
Step 4: Enzyme N6-(dihydrolipoyl)lysine <=> Enzyme N6-(lipoyl)lysine. Enzyme N6-(dihydrolipoyl)lysine + NAD+ <=> Enzyme N6-(lipoyl)lysine + NADH + H+ (R07618, EC 1.8.1.4). Catalysed by dihydrolipoyl dehydrogenase: lpdA.

dTDP-L-Rha biosynthesis, Glc-1P => dTDP-L-Rha (module M00793, complete in this genome):
Step 1: D-Glucose 1-phosphate <=> dTDP-glucose. dTTP + D-Glucose 1-phosphate <=> Diphosphate + dTDP-glucose (R02328, EC 2.7.7.24). Catalysed by glucose-1-phosphate thymidylyltransferase: rfbA (BCB71_07670).
Step 2: dTDP-glucose <=> dTDP-4-oxo-6-deoxy-D-glucose. dTDP-glucose <=> dTDP-4-oxo-6-deoxy-D-glucose + H2O (R06513, EC 4.2.1.46). Catalysed by dTDP-glucose 4,6-dehydratase: rfbB (BCB71_03255).
Step 3: dTDP-4-oxo-6-deoxy-D-glucose <=> dTDP-4-dehydro-beta-L-rhamnose (R06514, EC 5.1.3.13). Catalysed by dTDP-4-dehydrorhamnose 3,5-epimerase: rfbC (BCB71_03250).
Step 4: dTDP-4-dehydro-beta-L-rhamnose <=> dTDP-L-rhamnose. dTDP-L-rhamnose + NADP+ <=> dTDP-4-dehydro-beta-L-rhamnose + NADPH + H+ (R02777, EC 1.1.1.133). Catalysed by dTDP-4-dehydrorhamnose reductase: rfbD (BCB71_03555).

Lipoic acid biosynthesis, plants and bacteria, octanoyl-ACP => dihydrolipoyl-E2/H (module M00881, complete in this genome):
Step 1: Octanoyl-[acp] <=> [Lipoyl-carrier protein E2]-N6-octanoyl-L-lysine. Octanoyl-[acp] + Lipoyl-carrier protein E2 <=> [Lipoyl-carrier protein E2]-N6-octanoyl-L-lysine + Acyl-carrier protein (R12427, EC 2.3.1.181). Catalysed by lipoyl(octanoyl) transferase: lipB (BCB71_04980).
Step 2: [Lipoyl-carrier protein E2]-N6-octanoyl-L-lysine <=> Enzyme N6-(dihydrolipoyl)lysine. [Lipoyl-carrier protein E2]-N6-octanoyl-L-lysine + [Fe-S] cluster scaffold protein carrying a [4Fe-4S]2+ cluster + 2 S-Adenosyl-L-methionine + 2 Reduced [2Fe-2S] ferredoxin + 8 H+ <=> Enzyme N6-(dihydrolipoyl)lysine + [Fe-S] cluster scaffold protein + 2 Hydrogen sulfide + 4 Fe2+ + 2 L-Methionine + 2 5'-Deoxyadenosine + 2 Oxidized [2Fe-2S] ferredoxin (R12423, EC 2.8.1.8). Catalysed by lipoyl synthase: lipA (BCB71_01425).
Step 3: From the substrate of step 1: Octanoyl-[acp] <=> [Glycine cleavage system H]-N6-octanoyl-L-lysine. Octanoyl-[acp] + Glycine cleavage system H <=> [Glycine cleavage system H]-N6-octanoyl-L-lysine + Acyl-carrier protein (R12428, EC 2.3.1.181). Catalysed by lipoyl(octanoyl) transferase: lipB.
Step 4: [Glycine cleavage system H]-N6-octanoyl-L-lysine <=> Dihydrolipoylprotein. [Glycine cleavage system H]-N6-octanoyl-L-lysine + [Fe-S] cluster scaffold protein carrying a [4Fe-4S]2+ cluster + 2 S-Adenosyl-L-methionine + 2 Reduced [2Fe-2S] ferredoxin + 8 H+ <=> Dihydrolipoylprotein + [Fe-S] cluster scaffold protein + 2 Hydrogen sulfide + 4 Fe2+ + 2 L-Methionine + 2 5'-Deoxyadenosine + 2 Oxidized [2Fe-2S] ferredoxin (R12424, EC 2.8.1.8). Catalysed by lipoyl synthase: lipA.

Histidine degradation, histidine => N-formiminoglutamate => glutamate (module M00045, complete in this genome):
Step 1: L-Histidine <=> Urocanate. L-Histidine <=> Urocanate + Ammonia (R01168, EC 4.3.1.3). Catalysed by histidine ammonia-lyase: hutH (BCB71_03465).
Step 2: Urocanate <=> 4-Imidazolone-5-propanoate. Reaction R02914.
Step 3: 4-Imidazolone-5-propanoate <=> N-Formimino-L-glutamate. 4-Imidazolone-5-propanoate + H2O <=> N-Formimino-L-glutamate (R02288, EC 3.5.2.7). Catalysed by imidazolonepropionase: BCB71_03450.
Step 4: N-Formimino-L-glutamate <=> N-Formyl-L-glutamate. Reaction R02286.
Step 5: N-Formyl-L-glutamate <=> L-Glutamate. Reaction R00525.
  Alternative to steps 4-5: N-Formimino-L-glutamate <=> L-Glutamate. 5-Formiminotetrahydrofolate + L-Glutamate <=> Tetrahydrofolate + N-Formimino-L-glutamate (R02287, EC 2.1.2.5). Catalysed by glutamate formiminotransferase / 5-formyltetrahydrofolate cyclo-ligase: ftcD (BCB71_03440).

Pantothenate biosynthesis, valine/L-aspartate => pantothenate (module M00119, complete in this genome):
Step 1: L-Valine <=> 3-Methyl-2-oxobutanoic acid. Reaction R01214 (BCB71_03235), as in step 5 of module M00019.
Step 2: 3-Methyl-2-oxobutanoic acid <=> 2-Dehydropantoate. 5,10-Methylenetetrahydrofolate + 3-Methyl-2-oxobutanoic acid + H2O <=> Tetrahydrofolate + 2-Dehydropantoate (R01226, EC 2.1.2.11). Catalysed by 3-methyl-2-oxobutanoate hydroxymethyltransferase: panB (BCB71_02020).
Step 3: 2-Dehydropantoate <=> (R)-Pantoate. Reaction R02472.
Step 4: New starting compound: L-Aspartate <=> beta-Alanine. Reaction R00489.
Step 5: (R)-Pantoate + beta-Alanine <=> Pantothenate. ATP + (R)-Pantoate + beta-Alanine <=> AMP + Diphosphate + Pantothenate (R02473, EC 6.3.2.1). Catalysed by pantoate--beta-alanine ligase: BCB71_08400.

Pentose phosphate pathway, non-oxidative phase, fructose-6P => ribose-5P (module M00007, complete in this genome):
Step 1: D-Fructose 6-phosphate + D-Glyceraldehyde 3-phosphate <=> D-Erythrose 4-phosphate + D-Xylulose 5-phosphate. Reaction R01067.
Step 2: D-Erythrose 4-phosphate + D-Fructose 6-phosphate <=> Sedoheptulose 7-phosphate + D-Glyceraldehyde 3-phosphate. Sedoheptulose 7-phosphate + D-Glyceraldehyde 3-phosphate <=> D-Erythrose 4-phosphate + D-Fructose 6-phosphate (R08575, EC 2.2.1.2). Catalysed by transaldolase: fsa (BCB71_08435).
Step 3: Sedoheptulose 7-phosphate + D-Glyceraldehyde 3-phosphate <=> D-Ribose 5-phosphate + D-Xylulose 5-phosphate. Reaction R01641.
Step 4: D-Xylulose 5-phosphate <=> D-Ribulose 5-phosphate. D-Ribulose 5-phosphate <=> D-Xylulose 5-phosphate (R01529, EC 5.1.3.1). Catalysed by ribulose-phosphate 3-epimerase: BCB71_09195.
Step 5: D-Ribulose 5-phosphate <=> D-Ribose 5-phosphate. D-Ribose 5-phosphate <=> D-Ribulose 5-phosphate (R01056, EC 5.3.1.6). Catalysed by ribose 5-phosphate isomerase B: rpiB (BCB71_01600).

Coenzyme A biosynthesis, pantothenate => CoA (module M00120, complete in this genome):
Step 1: Pantothenate <=> D-4'-Phosphopantothenate. Reaction R03018.
Step 2: D-4'-Phosphopantothenate <=> (R)-4'-Phosphopantothenoyl-L-cysteine. CTP + D-4'-Phosphopantothenate + L-Cysteine <=> CMP + Diphosphate + (R)-4'-Phosphopantothenoyl-L-cysteine (R04231, EC 6.3.2.5). Catalysed by phosphopantothenoylcysteine decarboxylase / phosphopantothenate---cysteine ligase: coaBC (BCB71_02145).
Step 3: (R)-4'-Phosphopantothenoyl-L-cysteine <=> Pantetheine 4'-phosphate. (R)-4'-Phosphopantothenoyl-L-cysteine <=> Pantetheine 4'-phosphate + CO2 (R03269, EC 4.1.1.36). Catalysed by phosphopantothenoylcysteine decarboxylase / phosphopantothenate---cysteine ligase: coaBC.
Step 4: Pantetheine 4'-phosphate <=> Dephospho-CoA. ATP + Pantetheine 4'-phosphate <=> Diphosphate + Dephospho-CoA (R03035, EC 2.7.7.3). Catalysed by pantetheine-phosphate adenylyltransferase: BCB71_02390.
Step 5: Dephospho-CoA <=> CoA. Reaction R00130.

Isoleucine biosynthesis, pyruvate => 2-oxobutanoate (module M00535, complete in this genome):
Step 1: Pyruvate <=> (R)-2-Methylmalate. Reaction R07399.
Step 2: (R)-2-Methylmalate <=> 2-Methylmaleate. (R)-2-Methylmalate <=> 2-Methylmaleate + H2O (R03896, EC 4.2.1.35). Catalysed by 3-isopropylmalate/(R)-2-methylmalate dehydratase large subunit: leuC; 3-isopropylmalate/(R)-2-methylmalate dehydratase small subunit: leuD.
Step 3: 2-Methylmaleate <=> D-erythro-3-Methylmalate. 2-Methylmaleate + H2O <=> D-erythro-3-Methylmalate (R03898, EC 4.2.1.35). Catalysed by 3-isopropylmalate/(R)-2-methylmalate dehydratase large subunit: leuC; 3-isopropylmalate/(R)-2-methylmalate dehydratase small subunit: leuD.
Step 4: D-erythro-3-Methylmalate <=> 2-Oxobutanoate. 2-Oxobutanoate + CO2 + NADH + H+ <=> D-erythro-3-Methylmalate + NAD+ (R00994, EC 1.1.1.85). Catalysed by 3-isopropylmalate dehydrogenase: leuB.

CMP-KDO biosynthesis, ribulose-5P => CMP-KDO (module M00063, complete in this genome):
Step 1: D-Ribulose 5-phosphate <=> D-Arabinose 5-phosphate. Reaction R01530.
Step 2: D-Arabinose 5-phosphate <=> 3-Deoxy-D-manno-octulosonate 8-phosphate. 3-Deoxy-D-manno-octulosonate 8-phosphate + Orthophosphate <=> Phosphoenolpyruvate + D-Arabinose 5-phosphate + H2O (R03254, EC 2.5.1.55). Catalysed by 2-dehydro-3-deoxyphosphooctonate aldolase (KDO 8-P synthase): kdsA (BCB71_08675).
Step 3: 3-Deoxy-D-manno-octulosonate 8-phosphate <=> 3-Deoxy-D-manno-octulosonate. Reaction R03350.
Step 4: 3-Deoxy-D-manno-octulosonate <=> CMP-3-deoxy-D-manno-octulosonate. CTP + 3-Deoxy-D-manno-octulosonate <=> Diphosphate + CMP-3-deoxy-D-manno-octulosonate (R03351, EC 2.7.7.38). Catalysed by 3-deoxy-manno-octulosonate cytidylyltransferase (CMP-KDO synthetase): kdsB (BCB71_10385).

Phosphate acetyltransferase-acetate kinase pathway, acetyl-CoA => acetate (module M00579, complete in this genome):
Step 1: Acetyl-CoA <=> Acetyl phosphate. Acetyl-CoA + Orthophosphate <=> CoA + Acetyl phosphate (R00230, EC 2.3.1.8). Catalysed by phosphate acetyltransferase: pta (BCB71_10210).
Step 2: Acetyl phosphate <=> Acetate. ATP + Acetate <=> ADP + Acetyl phosphate (R00315, EC 2.7.2.1). Catalysed by acetate kinase: BCB71_10215.

Proline degradation, proline => glutamate (module M00970, complete in this genome):
Step 1: L-Proline <=> (S)-1-Pyrroline-5-carboxylate. L-Proline + Quinone <=> (S)-1-Pyrroline-5-carboxylate + Hydroquinone (R01253, EC 1.5.5.2). Catalysed by proline dehydrogenase: BCB71_08875.
Step 2: (S)-1-Pyrroline-5-carboxylate <=> L-Glutamate 5-semialdehyde. L-Glutamate 5-semialdehyde <=> (S)-1-Pyrroline-5-carboxylate + H2O (R03314). Non-enzymatic.
